Path2Models BMID000000140675: Arachidonic acid metabolism
Organism: Bacillus anthracis str. Ames
2 reactions and 1 gene.
The model assigns no subsystems; reactions are grouped by the KEGG pathway of their KEGG reaction, so a group may be only a fragment of its pathway. Arrows are two-way because the pipeline did not curate directions.

reaction | equation | compartment | EC | gene rule | PMID
Glutathione: 15-HPETE oxidoreductase | 15(S)-HPETE(1-) + 2 glutathione <=> glutathione disulfide(2-) + H2O + 15(S)-HETE(1-) | intracellular | 1.11.1.9 | BA_2119 | -
Glutathione: 5-HPETE oxidoreductase | 2 glutathione + 5(S)-HPTE <=> glutathione disulfide(2-) + H2O + 5-hydroxy-6E,8Z,11Z,14Z-icosatetraenoate | intracellular | 1.11.1.9 | BA_2119 | -